Alicyclo (Total-RD/BioModTool): genome-scale metabolic model of an organism or community that the file does not name
File S2_A_acidocaldarius_SBML_updated.xml in the GitHub repository Total-RD/BioModTool.

The model has 230 reactions, 221 metabolites and 1 genes. Metabolites by compartment: internal_Species 211, external_Species 10.
The model file names no subsystems; reactions are grouped by the subsystem or pathway that their identifiers have in BiGG, VMH, KEGG or MetaCyc, so a group may be only a fragment of its pathway.

Subsystems (reactions, genes):
- Reactions with no subsystem: 210, 1
- Exchange and demand reactions: 10, 0
- Transport: 10, 0

Biomass reaction Biomass objective function: synthesis of PROTEINS_BioModTool_beck2018_Internal_Species: 0.11788 0 + 0.00899 0 + 0.06494 0 + 0.07338 0 + 0.02797 0 + 0.0959 0 + 0.01698 0 + 0.03896 0 + 0.03796 0 + 0.07293 0 + 0.02597 0 + 0.02997 0 + 0.04795 0 + 0.03951 0 + 0.05594 0 + 0.05594 0 + 0.06194 0 + 0.08092 0 + 0.01598 0 + 0.02997 0 + 0 + 1.98 0 + 1.978 0 => 0 + 0 + 1.98 0 + 1.98 0 + 2.98 0 + PROTEINS_BioModTool_beck2018_Internal_Species